One subsystem of AGORA2 Pseudomonas aeruginosa LCT PA102, a genome-scale metabolic model of Pseudomonas aeruginosa LCT PA102, version 2.01: 50 reactions and 90 genes.
Reactions are grouped by the subsystem they have in other AGORA2 strains.

1. trans-4-Hydroxy-L-proline 2-epimerase, EC 5.1.1.8
   trans-4-hydroxy-L-proline <-> cis-4-Hydroxy-D-proline  (cytoplasm)
   Genes: WP_003161795.1 or W7O_RS0105830

2. cis-4-Hydroxy-D-proline:oxygen oxidoreductase (deaminating), EC 1.4.3.3
   cis-4-Hydroxy-D-proline + O2 -> 1-Pyrroline-4-hydroxy-2-carboxylate + Hydrogen peroxide + H+  (cytoplasm)
   Genes: W7O_RS0105835 or WP_016851857.1

3. 1-Pyrroline-4-hydroxy-2-carboxylate aminohydrolase (decyclizing), EC 3.5.4.22
   1-Pyrroline-4-hydroxy-2-carboxylate + H2O + H+ <-> 2,5-Dioxopentanoate + Ammonium  (cytoplasm)
   Genes: W7O_RS0105905 or W7O_RS0120950

4. 5-deoxyadenosine nuclosidase
   5-Deoxyadenosine + H2O -> 5-deoxyribose + Adenine  (cytoplasm)

5. acetylornithine transaminase, EC 2.6.1.11
   N(2)-acetyl-L-ornithine + 2-Oxoglutarate <-> 2-acetamido-5-oxopentanoate + L-glutamate  (cytoplasm)
   Genes: 1168061.3.3946_7.peg

6. glutamate 5-kinase, EC 2.7.2.11
   ATP + L-glutamate -> ADP + L-Glutamate 5-phosphate  (cytoplasm)
   Genes: 1168061.3.2195.peg

7. Glutamate-5-semialdehyde dehydrogenase, reversible, EC 1.2.1.41
   L-Glutamate 5-phosphate + H+ + NADPH <-> L-Glutamate 5-semialdehyde + NADP+ + phosphate  (cytoplasm)
   Genes: 1168061.3.4179.peg

8. L-Ornithine:2-oxo-acid aminotransferase
   2-Oxocarboxylate + Ornithine <-> L-Glutamate 5-semialdehyde + H+ + L-2-Amino acid  (cytoplasm)
   Genes: WP_003092403.1

9. L-ornithine:2-oxoglutarate aminotransferase
   2-Oxoglutarate + Ornithine <-> 3,4-Dihydro-2H-Pyrrole-2-carboxylate + L-glutamate + H2O + H+  (cytoplasm)
   Genes: WP_003092403.1

10. ornithine transacetylase, EC 2.3.1.35
   N(2)-acetyl-L-ornithine + L-glutamate <-> N-acetyl-L-glutamate(2-) + Ornithine  (cytoplasm)
   Genes: 1168061.3.2887_17.peg

11. acetylglutamate kinase, EC 2.7.2.8
   N-acetyl-L-glutamate(2-) + ATP -> N-acetyl-L-gamma-glutamyl phosphate(3-) + ADP  (cytoplasm)
   Genes: 1168061.3.2026_19_1.peg

12. L-Arginine:glycine amidinotransferase
   4-Aminobutanoate + L-arginine <-> 4-Guanidinobutanoate + Ornithine  (cytoplasm)
   Genes: WP_003090868.1 or W7O_RS0127675

13. 4-Guanidinobutanoate amidinohydrolase
   4-Guanidinobutanoate + H2O <-> 4-Aminobutanoate + Urea  (cytoplasm)
   Genes: W7O_RS0118925 or WP_003084657.1

14. urease, EC 3.5.1.5
   H2O + 2 H+ + Urea -> CO2 + 2 Ammonium  (cytoplasm)
   Genes: (W7O_RS0112940 and W7O_RS0112945 and W7O_RS0112930) or ((WP_003095526.1 or W7O_RS0113060) and (W7O_RS0113065 or WP_003095528.1) and (WP_003095530.1 or W7O_RS0113070) and W7O_RS0112925) or W7O_RS0118150

15. ornithine cyclodeaminase, EC 4.3.1.12
   Ornithine -> Ammonium + L-proline  (cytoplasm)
   Genes: 1168061.3.2570.peg

16. L-ProlineNADP+ 5-oxidoreductase, EC 1.5.1.2
   NADP+ + L-proline <-> 1-Pyrroline-5-carboxylate + 2 H+ + NADPH  (cytoplasm)
   Genes: W7O_RS0118705 or WP_003142635.1

17. L-ProlineNAD+ 5-Oxidoreductase, EC 1.5.1.2, 1.5.99.8
   NAD+ + L-proline -> 1-Pyrroline-5-carboxylate + 2 H+ + NADH  (cytoplasm)
   Genes: W7O_RS0118705 or WP_003142635.1

18. Proline Dehydrogenase, EC 1.5.-.-, 1.5.99.8
   FAD + L-proline -> 1-Pyrroline-5-carboxylate + FADH2 + H+  (cytoplasm)
   Genes: W7O_RS0108500

19. proline racemase, EC 5.1.1.4
   L-proline <-> D-proline  (cytoplasm)
   Genes: WP_003161795.1 or W7O_RS0105830

20. ornithine transaminase, EC 2.6.1.13
   2-Oxoglutarate + Ornithine -> L-Glutamate 5-semialdehyde + L-glutamate  (cytoplasm)
   Genes: WP_003092403.1

21. Adenosylmethionine Decarboxylase, EC 4.1.1.50
   S-Adenosyl-L-methionine + H+ -> S-Adenosylmethioninamine + CO2  (cytoplasm)
   Genes: W7O_RS0119955 or W7O_RS0112445

22. allophanate hydrolase, EC 3.5.1.54
   Allophanate + H2O + 3 H+ -> 2 CO2 + 2 Ammonium  (cytoplasm)
   Genes: WP_016852115.1 or WP_016852390.1 or WP_003102104.1 or WP_016852116.1 or WP_003084819.1 or ((W7O_RS0119225 or W7O_RS0101315 or W7O_RS0110900) and (W7O_RS0110905 or W7O_RS0119220 or W7O_RS0101310))

23. amidase, EC 3.5.1.4
   4-Guanidinobutanamide + H2O -> 4-Guanidinobutanoate + Ammonium  (cytoplasm)
   Genes: W7O_RS0122265 or W7O_RS0123610 or W7O_RS0124720

24. amidase, EC 3.5.1.4
   H2O + 2-Phenylacetamide -> Ammonium + phenylacetate  (cytoplasm)
   Genes: W7O_RS0122265 or W7O_RS0123610 or W7O_RS0124720

25. amidase, EC 3.5.1.4
   Acetamide + H2O -> Acetate + Ammonium  (cytoplasm)
   Genes: W7O_RS0124720 or W7O_RS0123610 or W7O_RS0122265

26. amidase, EC 3.5.1.4
   Acrylamide + H2O -> acrylate + Ammonium  (cytoplasm)
   Genes: W7O_RS0124720 or W7O_RS0122265 or W7O_RS0123610

27. Arginine deiminase, EC 3.5.3.6
   L-arginine + H2O -> L-citrulline + Ammonium  (cytoplasm)
   Genes: W7O_RS0114555 or WP_003100029.1 or W7O_RS0114555 or WP_003100029.1

28. arginine decarboxylase, EC 4.1.1.19
   L-arginine + H+ -> agmatinium(2+) + CO2  (cytoplasm)
   Genes: W7O_RS0112795 or WP_003121112.1

29. Agmantine deiminase, EC 3.5.3.12
   agmatinium(2+) + H2O -> N-Carbamoylputrescine + Ammonium  (cytoplasm)
   Genes: W7O_RS0118145 or WP_016852349.1

30. agmatinase, EC 3.5.3.11
   agmatinium(2+) + H2O -> Putrescine + Urea  (cytoplasm)
   Genes: WP_003082966.1 or WP_003104498.1

31. Spermidine:putrescine 4-aminobutyltransferase
   Putrescine + Spermidine <-> trimethylenediaminium + Homospermidine  (cytoplasm)
   Genes: WP_031640400.1 or WP_003116143.1

32. Putrescine:putrescine 4-aminobutyltransferase (ammonia-forming)
   2 Putrescine <-> Homospermidine + Ammonium  (cytoplasm)
   Genes: WP_031640400.1

33. Arginine racemase
   L-arginine <-> D-arginine  (cytoplasm)
   Genes: W7O_RS0126550 or W7O_RS0114650 or W7O_RS0103225

34. Arginine succinyltransferase, EC 2.3.1.109
   L-arginine + Succinyl-CoA -> CoA + H+ + N2-Succinyl-L-arginine  (cytoplasm)
   Genes: WP_003117118.1 or W7O_RS0107730

35. Succinylarginine dihydrolase, EC 2.6.1.69
   2 H2O + 2 H+ + N2-Succinyl-L-arginine -> CO2 + 2 Ammonium + N2-Succinyl-L-ornithine  (cytoplasm)
   Genes: W7O_RS0107720 or WP_003085956.1 or WP_003100029.1 or W7O_RS0114555

36. Succinylornithine transaminase, EC 2.6.1.81
   2-Oxoglutarate + N2-Succinyl-L-ornithine -> L-glutamate + N2-Succinyl-L-glutamate 5-semialdehyde  (cytoplasm)
   Genes: W7O_RS0107740

37. Succinylglutamic semialdehyde dehydrogenase, EC 1.2.1.71
   H2O + NAD+ + N2-Succinyl-L-glutamate 5-semialdehyde -> 2 H+ + NADH + N2-Succinyl-L-glutamate  (cytoplasm)
   Genes: W7O_RS0107725

38. Succinylglutamate desuccinylase, EC 3.5.1.96
   H2O + N2-Succinyl-L-glutamate -> L-glutamate + Succinate  (cytoplasm)
   Genes: WP_003112605.1 or W7O_RS0107710 or WP_003112605.1 or W7O_RS0107710

39. Carbamate kinase, EC 2.7.2.2
   ATP + CO2 + Ammonium <-> ADP + Carbamoyl phosphate + 2 H+  (cytoplasm)
   Genes: WP_003100033.1 or W7O_RS0114565

40. N-acetylornithine carbamoyltransferase, EC 2.1.3.9
   N(2)-acetyl-L-ornithine + Carbamoyl phosphate -> N-Acetyl-L-citrulline + phosphate  (cytoplasm)
   Genes: WP_003101598.1 or W7O_RS0119495

41. Creatinine iminohydrolase
   creatinine + H2O + H+ <-> N-Methylhydantoin + Ammonium  (cytoplasm)
   Genes: WP_003110510.1 or W7O_RS0120995 or W7O_RS0120960

42. L-Erythro-4-Hydroxyglutamate:2-Oxoglutarate Aminotransferase, EC 2.6.1.1
   2-Oxoglutarate + erythro-4-hydroxy-L-glutamate(1-) -> 4-hydroxy-2-oxoglutarate(2-) + L-glutamate  (cytoplasm)
   Genes: WP_016852642.1 or WP_003136388.1 or W7O_RS0115130 or W7O_RS0103650 or W7O_RS0107865 or W7O_RS0115880

43. 2-dehydro-3-deoxy-phosphogluconate aldolase, EC 4.1.2.14
   4-hydroxy-2-oxoglutarate(2-) <-> glyoxylate + Pyruvate  (cytoplasm)
   Genes: ((W7O_RS0125940 or W7O_RS0125710) and (W7O_RS0125940 or W7O_RS0125710)) or W7O_RS0125710 or W7O_RS0125940

44. gamma-glutamyl-gamma aminobutyric acid dehydrogenase, EC 1.2.1.-
   gamma-glutamyl-gamma-butyraldehyde + H2O + NADP+ <-> gamma-glutamyl-gamma aminobutyric acid + 2 H+ + NADPH  (cytoplasm)
   Genes: WP_003111187.1 or W7O_RS0126010 or W7O_RS0125020

45. Gamma-glutamyl-gamma aminobutyric acid dehydrogenase, NAD, EC 1.2.1.-
   gamma-glutamyl-gamma-butyraldehyde + H2O + NAD+ <-> gamma-glutamyl-gamma aminobutyric acid + 2 H+ + NADH  (cytoplasm)
   Genes: W7O_RS0125020 or W7O_RS0126010 or WP_003111187.1

46. S-Adenosyl-L-methionine:[myelin-basic-protein]-arginine N-omega methyltransferase
   S-Adenosyl-L-methionine + [Myeline basic protein] L-arginine <-> S-Adenosyl-L-homocysteine + H+ + [Myeline basic protein] N(omega)-methyl-L-arginine  (cytoplasm)
   Genes: WP_003088025.1

47. methylthioadenosine nucleosidase, EC 3.2.2.16
   5-Methylthioadenosine + H2O -> 5-Methylthio-D-ribose + Adenine  (cytoplasm)

48. 5-Methylthioribose-1-Phosphate Isomerase, EC 5.3.1.23
   5-Methylthio-5-deoxy-D-ribose 1-phosphate <-> 5-Methylthio-5-deoxy-D-ribulose 1-phosphate  (cytoplasm)
   Genes: WP_003091449.1 or W7O_RS0125770

49. 5-Methylthio-5-Deoxy-D-Ribulose 1-Phosphate Dehydratase, EC 4.2.1.109
   5-Methylthio-5-deoxy-D-ribulose 1-phosphate -> 2,3-diketo-5-methylthio-1-phosphopentane + H2O  (cytoplasm)
   Genes: W7O_RS0103505

50. Proline dehydrogenase (trans-4-Hydroxy-L-proline), EC 1.5.99.8
   trans-4-hydroxy-L-proline + FAD <-> L-1-Pyrroline-3-hydroxy-5-carboxylate + FADH2 + H+  (cytoplasm)
   Genes: W7O_RS0108500

Genes: W7O_RS0105905, W7O_RS0120950, W7O_RS0118925, WP_003084657.1, WP_003161795.1, W7O_RS0105830, W7O_RS0105835, WP_016851857.1, 1168061.3.2026_19_1.peg, WP_003101598.1, W7O_RS0119495, 1168061.3.3946_7.peg, W7O_RS0119955, W7O_RS0112445, W7O_RS0118145, WP_016852349.1, WP_003082966.1, WP_003104498.1, WP_016852115.1, WP_016852390.1, WP_003102104.1, WP_016852116.1, WP_003084819.1, W7O_RS0119225, W7O_RS0101315, W7O_RS0110900, W7O_RS0110905, W7O_RS0119220, W7O_RS0101310, W7O_RS0122265, W7O_RS0123610, W7O_RS0124720, WP_003090868.1, W7O_RS0127675, W7O_RS0114555, WP_003100029.1, W7O_RS0112795, WP_003121112.1, W7O_RS0126550, W7O_RS0114650, W7O_RS0103225, WP_003117118.1, W7O_RS0107730, WP_003100033.1, W7O_RS0114565, WP_003110510.1, W7O_RS0120995, W7O_RS0120960, W7O_RS0125940, W7O_RS0125710, WP_016852642.1, WP_003136388.1, W7O_RS0115130, W7O_RS0103650, W7O_RS0107865, W7O_RS0115880, 1168061.3.4179.peg, WP_003111187.1, W7O_RS0126010, W7O_RS0125020, 1168061.3.2195.peg, WP_003088025.1, W7O_RS0103505, WP_003091449.1, W7O_RS0125770, WP_003092403.1, 1168061.3.2570.peg, 1168061.3.2887_17.peg, W7O_RS0118705, WP_003142635.1, W7O_RS0108500, WP_031640400.1, WP_003116143.1, W7O_RS0107720, WP_003085956.1, WP_003112605.1, W7O_RS0107710, W7O_RS0107725, W7O_RS0107740, W7O_RS0112940, W7O_RS0112945, W7O_RS0112930, WP_003095526.1, W7O_RS0113060, W7O_RS0113065, WP_003095528.1, WP_003095530.1, W7O_RS0113070, W7O_RS0112925, W7O_RS0118150

Subsystem: Arginine and proline metabolism